One subsystem of Path2Models BMID000000142591, a genome-scale metabolic model of Thermotoga maritima (strain ATCC 43589 / MSB8 / DSM 3109 / JCM 10099): 4 reactions and 3 genes.
The model assigns no subsystems; reactions are grouped by the KEGG pathway of their KEGG reaction, so a group may be only a fragment of its pathway. Arrows are two-way because the pipeline did not curate directions.

reaction | equation | compartment | EC | gene rule | PMID
D-glyceraldehyde-3-phosphate aldose-ketose-isomerase | glycerone phosphate <-> D-glyceraldehyde 3-phosphate | intracellular | 5.3.1.1 | MetaCyc_GC6P_715_MONOMER | -
1D-myo-inositol-3-phosphate lyase (isomerizing) | beta-D-glucose 6-phosphate(2-) <-> 1D-myo-inositol 3-phosphate(2-) | intracellular | 5.5.1.4 | MetaCyc_GC6P_1457_MONOMER | -
1D-myo-Inositol 3-phosphate phosphohydrolase | H2O + 1D-myo-inositol 3-phosphate(2-) <-> myo-inositol + phosphate | intracellular | 3.1.3.25 | MetaCyc_GC6P_1452_MONOMER | -
1D-myo-Inositol 1-phosphate phosphohydrolase | H2O + 1D-myo-inositol 1-phosphate(2-) <-> myo-inositol + phosphate | intracellular | 3.1.3.25 | MetaCyc_GC6P_1452_MONOMER | -

Subsystem: Inositol phosphate metabolism